Lysine biosynthesis in Akkermansia muciniphila ATCC BAA 835
Subsystem of EMBL GEMs Akkermansia muciniphila ATCC BAA 835, a genome-scale metabolic model of Akkermansia muciniphila ATCC BAA 835. It holds 3 reactions and 2 genes.
The model file names no subsystems; reactions are grouped by the subsystem or pathway that their identifiers have in BiGG, VMH, KEGG or MetaCyc, so a group may be only a fragment of its pathway.

1. L-2,3,4,5-tetrahydrodipicolinate N2-acetyltransferase, EC 2.3.1.89
   Acetyl-CoA + H2O + 2,3,4,5-Tetrahydrodipicolinate -> CoA + N-Acetyl-L-2-amino-6-oxopimelate  (cytosol)
   Genes: WP_081429274.1

2. E N-acetyl-L,L-diaminopimelate aminotransferase, EC 2.6.1.-
   L-Glutamate + N-Acetyl-L-2-amino-6-oxopimelate <-> 2-Oxoglutarate + N6-Acetyl-LL-2,6-diaminoheptanedioate  (cytosol)
   Genes: WP_012419920.1

3. N-acetyl-L,L-diaminopimelate deacetylase, EC 3.5.1.47
   H2O + N6-Acetyl-LL-2,6-diaminoheptanedioate <-> LL-2,6-Diaminoheptanedioate + Acetate  (cytosol)